Path2Models BMID000000140846: Taurine and hypotaurine metabolism
Organism: Zymomonas mobilis subsp. mobilis (strain NCIB 11163)
1 reaction and 3 genes.
The model assigns no subsystems; reactions are grouped by the KEGG pathway of their KEGG reaction, so a group may be only a fragment of its pathway. Arrows are two-way because the pipeline did not curate directions.

1. L-glutamate:NAD+ oxidoreductase (deaminating), EC 1.4.1.2, 1.4.1.3, 1.4.1.4
   H2O + NAD(+) + L-glutamate ⇌ H(+) + NADH(2-) + NH4(+) + 2-oxoglutarate  (intracellular)
   Genes: Za10_0206 or Za10_0207 or Za10_0896